One subsystem of AGORA2 Enterococcus faecalis 7430416 3, a genome-scale metabolic model of Enterococcus faecalis 7430416 3, version 2.01: 177 reactions and 189 genes (part 2 of 2).

82. Glycyl-L-proline transport via ABC system
   ATP [cytosol] + Glycylproline [extracellular space] + H2O [cytosol] → ADP [cytosol] + Glycylproline [cytosol] + H+ [cytosol] + phosphate [cytosol]
   Genes: (QA9_RS07560 or QA9_RS13750) or (QA9_RS13740 or QA9_RS07550) or (QA9_RS07555 or QA9_RS13755) or (QA9_RS16870 or QA9_RS13735 or QA9_RS12305 or QA9_RS03895 or QA9_RS13655 or QA9_RS13465 or QA9_RS09140 or QA9_RS07130 or QA9_RS07535 or QA9_RS15000)

83. Glycyl-L-tyrosine transport via ABC system
   ATP [cytosol] + Glycyl-L-tyrosine [extracellular space] + H2O [cytosol] → ADP [cytosol] + Glycyl-L-tyrosine [cytosol] + H+ [cytosol] + phosphate [cytosol]
   Genes: (QA9_RS07560 or QA9_RS13750) or (QA9_RS13740 or QA9_RS07550) or (QA9_RS13755 or QA9_RS07555) or (QA9_RS12305 or QA9_RS13655 or QA9_RS03895 or QA9_RS16870 or QA9_RS13735 or QA9_RS07535 or QA9_RS15000 or QA9_RS13465 or QA9_RS07130 or QA9_RS09140)

84. Glycine Reversible Transport via Proton Symport
   Glycine [extracellular space] + H+ [extracellular space] ⇌ Glycine [cytosol] + H+ [cytosol]
   Genes: 1151207.3.1014_7.peg

85. guanine transport in via proton symport
   Guanine [extracellular space] + H+ [extracellular space] → Guanine [cytosol] + H+ [cytosol]

86. H2O Transport via Diffusion
   H2O [extracellular space] ⇌ H2O [cytosol]

87. Heme transport via ABC system, EC 3.6.3.41
   ATP [cytosol] + H2O [cytosol] + Protoheme [extracellular space] → ADP [cytosol] + H+ [cytosol] + Protoheme [cytosol] + phosphate [cytosol]

88. Mercury (Hg+2) ABC transporter
   ATP [cytosol] + H2O [cytosol] + Hg2+ [cytosol] → ADP [cytosol] + H+ [cytosol] + Hg2+ [extracellular space] + phosphate [cytosol]
   Genes: QA9_RS07385 or QA9_RS06885 or QA9_RS11845 or QA9_RS16665

89. L-histidine reversible transport via proton symport
   H+ [extracellular space] + L-histidine [extracellular space] ⇌ H+ [cytosol] + L-histidine [cytosol]

90. Hydroxymethylpyrimidine transport via ABC
   4-Amino-5-hydroxymethyl-2-methylpyrimidine [extracellular space] + ATP [cytosol] + H2O [cytosol] → 4-Amino-5-hydroxymethyl-2-methylpyrimidine [cytosol] + ADP [cytosol] + H+ [cytosol] + phosphate [cytosol]
   Genes: 1151207.3.2284_29.peg or 1151207.3.2285_26.peg

91. Hypoxanthine Transport
   Hypoxanthine [extracellular space] ⇌ Hypoxanthine [cytosol]
   Genes: QA9_RS13060 or QA9_RS08300

92. L-isoleucine reversible transport via proton symport
   H+ [extracellular space] + L-isoleucine [extracellular space] ⇌ H+ [cytosol] + L-isoleucine [cytosol]
   Genes: QA9_RS04480

93. Transport of L-Isoleucine  via Sodium Symport
   L-isoleucine [extracellular space] + Sodium [extracellular space] → L-isoleucine [cytosol] + Sodium [cytosol]
   Genes: 1151207.3.222_27.peg

94. lactose transport via ABC system (import)
   ATP [cytosol] + H2O [cytosol] + Lactose [extracellular space] → ADP [cytosol] + H+ [cytosol] + Lactose [cytosol] + phosphate [cytosol]

95. L-leucine reversible transport via proton symport
   H+ [extracellular space] + L-leucine [extracellular space] ⇌ H+ [cytosol] + L-leucine [cytosol]
   Genes: QA9_RS04480

96. Transport of L-Leucine via Sodium Symport
   L-leucine [extracellular space] + Sodium [extracellular space] → L-leucine [cytosol] + Sodium [cytosol]
   Genes: 1151207.3.222_27.peg

97. L-lysine reversible transport via proton symport
   H+ [extracellular space] + L-lysine [extracellular space] ⇌ H+ [cytosol] + L-lysine [cytosol]
   Genes: 1151207.3.225_25.peg or 1151207.3.226_27.peg

98. L-Lactate Reversible Transport via Proton Symport
   H+ [extracellular space] + L-lactate [extracellular space] ⇌ H+ [cytosol] + L-lactate [cytosol]

99. maltohexaose transport via ABC system
   ATP [cytosol] + H2O [cytosol] + Maltohexaose [extracellular space] → ADP [cytosol] + H+ [cytosol] + Maltohexaose [cytosol] + phosphate [cytosol]
   Genes: QA9_RS16395 or QA9_RS16390 or QA9_RS16400

100. Maltotriose transport via ABC system, EC 3.6.3
   ATP [cytosol] + H2O [cytosol] + maltotriose [extracellular space] → ADP [cytosol] + H+ [cytosol] + maltotriose [cytosol] + phosphate [cytosol]
   Genes: QA9_RS16400 and QA9_RS16390 and unknown gene and QA9_RS16395

101. maltose transport via ABC system, EC 3.6.3.19
   ATP [cytosol] + H2O [cytosol] + Maltose [extracellular space] → ADP [cytosol] + H+ [cytosol] + Maltose [cytosol] + phosphate [cytosol]
   Genes: (QA9_RS10580 and QA9_RS10570 and QA9_RS10575) or QA9_RS07690 or (QA9_RS16390 and QA9_RS16395 and QA9_RS16400)

102. maltose transport via PEP:Pyr PTS
   Maltose [extracellular space] + Phosphoenolpyruvate [cytosol] → Maltose 6-phosphate [cytosol] + Pyruvate [cytosol]
   Genes: (QA9_RS07800 or QA9_RS03735) and unknown gene and QA9_RS06660 and (QA9_RS07800 or QA9_RS03735)

103. L-malate reversible transport via proton symport
   H+ [extracellular space] + L-malate [extracellular space] ⇌ H+ [cytosol] + L-malate [cytosol]

104. mannose transport via ABC transporter
   ATP [cytosol] + H2O [cytosol] + D-Mannose [extracellular space] → ADP [cytosol] + H+ [cytosol] + D-Mannose [cytosol] + phosphate [cytosol]

105. D-mannose transport via PEP:Pyr PTS
   D-Mannose [extracellular space] + Phosphoenolpyruvate [cytosol] → D-Mannose 6-phosphate [cytosol] + Pyruvate [cytosol]
   Genes: (QA9_RS14245 or QA9_RS03705 or QA9_RS09585) or ((QA9_RS09600 or QA9_RS03695) and unknown gene and (QA9_RS05375 or QA9_RS03695 or QA9_RS09595 or QA9_RS03690) and QA9_RS06660 and (QA9_RS14240 or QA9_RS09590 or QA9_RS03700))

106. L-methionyl-L-alanine transport via ABC system
   ATP [cytosol] + H2O [cytosol] + L-methionyl-L-alanine [extracellular space] → ADP [cytosol] + H+ [cytosol] + L-methionyl-L-alanine [cytosol] + phosphate [cytosol]
   Genes: (QA9_RS13750 or QA9_RS07560) or (QA9_RS07550 or QA9_RS13740) or (QA9_RS07555 or QA9_RS13755) or (QA9_RS12305 or QA9_RS03895 or QA9_RS13655 or QA9_RS16870 or QA9_RS13735 or QA9_RS07535 or QA9_RS15000 or QA9_RS13465 or QA9_RS09140 or QA9_RS07130)

107. D-methionine transport via ABC system
   ATP [cytosol] + H2O [cytosol] + D-Methionine [extracellular space] → ADP [cytosol] + H+ [cytosol] + D-Methionine [cytosol] + phosphate [cytosol]
   Genes: (QA9_RS11420 or QA9_RS10200) and (QA9_RS14170 or QA9_RS11415 or QA9_RS10195) and unknown gene

108. L-methionine S-oxide transport via ABC system
   ATP [cytosol] + H2O [cytosol] + L-Methionine Sulfoxide [extracellular space] → ADP [cytosol] + H+ [cytosol] + L-Methionine Sulfoxide [cytosol] + phosphate [cytosol]
   Genes: (QA9_RS10195 or QA9_RS11415 or QA9_RS14170) and (QA9_RS10200 or QA9_RS11420) and unknown gene

109. L-methionine R-oxide transport via ABC system
   ATP [cytosol] + H2O [cytosol] + L-methionine-R-sulfoxide [extracellular space] → ADP [cytosol] + H+ [cytosol] + L-methionine-R-sulfoxide [cytosol] + phosphate [cytosol]
   Genes: (QA9_RS14170 or QA9_RS11415 or QA9_RS10195) and (QA9_RS10200 or QA9_RS11420) and unknown gene

110. L-methionine transport via ABC system
   ATP [cytosol] + H2O [cytosol] + L-methionine [extracellular space] → ADP [cytosol] + H+ [cytosol] + L-methionine [cytosol] + phosphate [cytosol]
   Genes: 1151207.3.1010_23.peg or 1151207.3.1011_23.peg or 1151207.3.1824_25.peg or 1151207.3.1826_23.peg or 1151207.3.1834_28.peg or 1151207.3.1835_27.peg or 1151207.3.1836_26.peg or 1151207.3.2071_24.peg or 1151207.3.2072_23.peg or 1151207.3.2611_25.peg or 1151207.3.2612_24.peg or 1151207.3.2613_23.peg

111. Menaquinone Secretion/ Uptake (Menaquinone 8)
   Menaquinone 8 [cytosol] ⇌ Menaquinone 8 [extracellular space]

112. mannitol transport via PEP:Pyr PTS
   D-Mannitol [extracellular space] + Phosphoenolpyruvate [cytosol] → D-Mannitol 1-phosphate [cytosol] + Pyruvate [cytosol]
   Genes: unknown gene and (QA9_RS05155 or QA9_RS05135) and QA9_RS06660 and (QA9_RS05145 or QA9_RS05160) and (QA9_RS05155 or QA9_RS05135)

113. manganese transport via ABC system, EC 3.6.3.35
   ATP [cytosol] + H2O [cytosol] + Mn2+ [extracellular space] → ADP [cytosol] + H+ [cytosol] + Mn2+ [cytosol] + phosphate [cytosol]
   Genes: unknown gene and (QA9_RS05990 or QA9_RS10165) and (QA9_RS10175 or QA9_RS06000) and (QA9_RS05995 or QA9_RS10170)

114. manganese transport in via proton symport
   H+ [extracellular space] + Mn2+ [extracellular space] → H+ [cytosol] + Mn2+ [cytosol]
   Genes: QA9_RS14985 or QA9_RS09365

115. Menaquinone 7 secretion
   Menaquinone 7 [cytosol] → Menaquinone 7 [extracellular space]

116. Transport of Thf, Extracellular
   5-Methyltetrahydrofolate [cytosol] → 5-Methyltetrahydrofolate [extracellular space]

117. Nicotinic acid transport in via ABC transporter
   ATP [cytosol] + H2O [cytosol] + Nicotinate [extracellular space] → ADP [cytosol] + H+ [cytosol] + Nicotinate [cytosol] + phosphate [cytosol]
   Genes: 1151207.3.829.peg

118. Sodium Proton Antiporter (H:Na Is 1:1)
   H+ [extracellular space] + Sodium [cytosol] ⇌ H+ [cytosol] + Sodium [extracellular space]
   Genes: (QA9_RS04875 or QA9_RS17185) or ((QA9_RS04875 or QA9_RS17185) and unknown gene)

119. Transport of Ammonium ion, EC 3.2.1.18
   Ammonium [extracellular space] ⇌ Ammonium [cytosol]

120. NMN permease
   NMN [extracellular space] → NMN [cytosol]
   Genes: 1151207.3.649_8.peg

121. O2 transport in via diffusion
   O2 [extracellular space] → O2 [cytosol]

122. Lead (Pb+2) ABC transporter
   ATP [cytosol] + H2O [cytosol] + Lead [cytosol] → ADP [cytosol] + H+ [cytosol] + Lead [extracellular space] + phosphate [cytosol]
   Genes: QA9_RS16665 or QA9_RS11845 or QA9_RS06885 or QA9_RS07385

123. phosphate transport via ABC system, EC 3.6.3.27
   ATP [cytosol] + H2O [cytosol] + phosphate [extracellular space] → ADP [cytosol] + H+ [cytosol] + 2 phosphate [cytosol]
   Genes: QA9_RS08985 and QA9_RS08990 and (QA9_RS08975 or QA9_RS08980) and (QA9_RS08995 or QA9_RS08725)

124. Transport of Orthophosphate, EC 3.2.1.18
   H+ [extracellular space] + phosphate [extracellular space] ⇌ H+ [cytosol] + phosphate [cytosol]
   Genes: QA9_RS11175

125. Pantothenate transport via ECF transporter
   ATP [cytosol] + H2O [cytosol] + (R)-Pantothenate [extracellular space] → ADP [cytosol] + H+ [cytosol] + phosphate [cytosol] + (R)-Pantothenate [cytosol]

126. Diphosphate export via proton symport
   H+ [cytosol] + Diphosphate [cytosol] → H+ [extracellular space] + Diphosphate [extracellular space]
   Genes: QA9_RS11175

127. L-proline transport via ABC system
   ATP [cytosol] + H2O [cytosol] + L-proline [extracellular space] → ADP [cytosol] + H+ [cytosol] + phosphate [cytosol] + L-proline [cytosol]
   Genes: QA9_RS06480 or QA9_RS06485

128. Putrescine-ABC transport, EC 3.6.3.31
   ATP [cytosol] + H2O [cytosol] + Putrescine [extracellular space] → ADP [cytosol] + H+ [cytosol] + phosphate [cytosol] + Putrescine [cytosol]
   Genes: unknown genes and (QA9_RS15770 or QA9_RS11970) and (QA9_RS15760 or QA9_RS11965) and unknown gene and (QA9_RS15765 or QA9_RS11960) and (QA9_RS15775 or QA9_RS11955)

129. Pyridoxamine transport via ECF transporter
   ATP [cytosol] + H2O [cytosol] + Pyridoxamine [extracellular space] → ADP [cytosol] + H+ [cytosol] + phosphate [cytosol] + Pyridoxamine [cytosol]

130. Pyridoxine transport via ECF transporter
   ATP [cytosol] + H2O [cytosol] + Pyridoxine [extracellular space] → ADP [cytosol] + H+ [cytosol] + phosphate [cytosol] + Pyridoxine [cytosol]

131. Pyridoxal transport via ECF transporter
   ATP [cytosol] + H2O [cytosol] + Pyridoxal [extracellular space] → ADP [cytosol] + H+ [cytosol] + phosphate [cytosol] + Pyridoxal [cytosol]

132. Ubiquinone-8 uptake via ABC transporter
   ATP [cytosol] + H2O [cytosol] + Ubiquinone-8 [extracellular space] → ADP [cytosol] + H+ [cytosol] + phosphate [cytosol] + Ubiquinone-8 [cytosol]

133. beta-glucuronidase reaction product export R406
   R406 [cytosol] → R406 [extracellular space]

134. R788 (Fostamatinib) transport in via proton symport
   H+ [extracellular space] + R788 (Fostamatinib) [extracellular space] → H+ [cytosol] + R788 (Fostamatinib) [cytosol]

135. riboflavin transport in via proton symport
   H+ [extracellular space] + Riboflavin [extracellular space] → H+ [cytosol] + Riboflavin [cytosol]
   Genes: QA9_RS17025

136. Postulated Transport Reaction
   Riboflavin [extracellular space] ⇌ Riboflavin [cytosol]
   Genes: 1151207.3.1273.peg

137. Riboflavin Transport (ATP Dependent)
   ATP [cytosol] + H2O [cytosol] + Riboflavin [extracellular space] → ADP [cytosol] + H+ [cytosol] + phosphate [cytosol] + Riboflavin [cytosol]
   Genes: 1151207.3.1373.peg

138. salicin transport via PEP:Pyr PTS
   Phosphoenolpyruvate [cytosol] + Salicin [extracellular space] → Pyruvate [cytosol] + Salicin 6-phosphate [cytosol]
   Genes: unknown gene and (QA9_RS11725 or QA9_RS17335 or QA9_RS04750) and (QA9_RS04750 or QA9_RS11725 or QA9_RS17335) and (QA9_RS11725 or QA9_RS17335 or QA9_RS04750) and QA9_RS06660

139. D sorbitol transport via PEPPyr PTS
   Phosphoenolpyruvate [cytosol] + D-glucitol [extracellular space] → Pyruvate [cytosol] + D-Sorbitol 6-phosphate [cytosol]
   Genes: QA9_RS03470 and QA9_RS03465 and QA9_RS06660 and QA9_RS03460 and unknown gene

140. L-serine reversible transport via proton symport
   H+ [extracellular space] + L-serine [extracellular space] ⇌ H+ [cytosol] + L-serine [cytosol]

141. sulfate transport in via proton symport
   H+ [extracellular space] + sulfate [extracellular space] ⇌ H+ [cytosol] + sulfate [cytosol]
   Genes: QA9_RS07605 or QA9_RS13290

142. spermidine transport via ABC system, EC 3.6.3.31
   ATP [cytosol] + H2O [cytosol] + Spermidine [extracellular space] → ADP [cytosol] + H+ [cytosol] + phosphate [cytosol] + Spermidine [cytosol]
   Genes: (QA9_RS11960 or QA9_RS15765) and unknown gene and (QA9_RS11955 or QA9_RS15775) and (QA9_RS11965 or QA9_RS15760) and unknown gene and (QA9_RS15770 or QA9_RS11970) and unknown gene

143. succinate transport via proton symport
   H+ [extracellular space] + Succinate [extracellular space] ⇌ H+ [cytosol] + Succinate [cytosol]

144. sucrose transport via PEP:Pyr PTS, EC 2.7.1.69
   Phosphoenolpyruvate [cytosol] + Sucrose [extracellular space] → Pyruvate [cytosol] + Sucrose 6-phosphate [cytosol]
   Genes: (QA9_RS11140 or QA9_RS05850 or QA9_RS17305) and QA9_RS06660 and (QA9_RS05850 or QA9_RS11140 or QA9_RS17305) and unknown gene

145. Tetrahydrofolate secretion
   5,6,7,8-Tetrahydrofolate [cytosol] → 5,6,7,8-Tetrahydrofolate [extracellular space]

146. thiamine transport via ABC system
   ATP [cytosol] + H2O [cytosol] + Thiamin [extracellular space] → ADP [cytosol] + H+ [cytosol] + phosphate [cytosol] + Thiamin [cytosol]
   Genes: 1151207.3.2480.peg

147. Thiamine Transport in via Proton Antiport
   H+ [cytosol] + Thiamin [extracellular space] ⇌ H+ [extracellular space] + Thiamin [cytosol]
   Genes: QA9_RS14775

148. L-threonine reversible transport via proton symport
   H+ [extracellular space] + L-threonine [extracellular space] ⇌ H+ [cytosol] + L-threonine [cytosol]

149. Trimethylamine N-oxide transport via proton symport, reversible
   H+ [extracellular space] + Trimethylamine N-oxide [extracellular space] ⇌ H+ [cytosol] + Trimethylamine N-oxide [cytosol]

150. Trimethylamine transport via proton symport, reversible
   H+ [extracellular space] + trimethylamine [extracellular space] ⇌ H+ [cytosol] + trimethylamine [cytosol]

151. trehalose transport via PEP:Pyr PTS, EC 2.7.1.69
   Phosphoenolpyruvate [cytosol] + Trehalose [extracellular space] → Pyruvate [cytosol] + alpha,alpha-Trehalose 6-phosphate [cytosol]
   Genes: unknown gene and QA9_RS10530 and QA9_RS06660 and QA9_RS10530

152. L-tryptophan reversible transport via proton symport
   H+ [extracellular space] + L-tryptophan [extracellular space] ⇌ H+ [cytosol] + L-tryptophan [cytosol]

153. Tyramine transport in via proton symport reversible
   H+ [extracellular space] + Tyramine [extracellular space] ⇌ H+ [cytosol] + Tyramine [cytosol]

154. L-tyrosine reversible transport via proton symport
   H+ [extracellular space] + L-tyrosine [extracellular space] ⇌ H+ [cytosol] + L-tyrosine [cytosol]
   Genes: 1151207.3.545.peg

155. uracil transport in via proton symport
   H+ [extracellular space] + uracil [extracellular space] → H+ [cytosol] + uracil [cytosol]
   Genes: QA9_RS14775 or QA9_RS08800

156. L-valine reversible transport via proton symport
   H+ [extracellular space] + L-valine [extracellular space] ⇌ H+ [cytosol] + L-valine [cytosol]
   Genes: QA9_RS04480

157. L-Valine Transport in via Sodium Symport
   Sodium [extracellular space] + L-valine [extracellular space] → Sodium [cytosol] + L-valine [cytosol]
   Genes: 1151207.3.222_27.peg

158. xanthine transport in via proton symport
   H+ [extracellular space] + Xanthine [extracellular space] → H+ [cytosol] + Xanthine [cytosol]
   Genes: 1151207.3.1942.peg

159. zinc transport via ABC system, EC 3.6.3.5
   ATP [cytosol] + H2O [cytosol] + Zinc [extracellular space] → ADP [cytosol] + H+ [cytosol] + phosphate [cytosol] + Zinc [cytosol]
   Genes: (QA9_RS03870 or QA9_RS07010) and QA9_RS03865 and QA9_RS03875

160. Major Facilitator (Mfs) Tcdb:2.A.18.6.3
   L-glutamate [extracellular space] + Sodium [extracellular space] → L-glutamate [cytosol] + Sodium [cytosol]
   Genes: QA9_RS05045

161. Major Facilitator(MFS) TCDB:2.A.1.14.6
   Chloride [extracellular space] ⇌ Chloride [cytosol]
   Genes: QA9_RS13305

162. 7-Aminoclonazepam transport, reversible, hypothetical reaction
   7-Aminoclonazepam [extracellular space] ⇌ 7-Aminoclonazepam [cytosol]

163. 7-Amino Nitrozepam transport, reversible, hypothetical reaction
   7-Amino Nitrozepam [extracellular space] ⇌ 7-Amino Nitrozepam [cytosol]

164. Chloramphenicol transport, reversible, hypothetical reaction
   Chloramphenicol [extracellular space] ⇌ Chloramphenicol [cytosol]

165. Clonazepam transport, reversible, hypothetical reaction
   Clonazepam [extracellular space] ⇌ Clonazepam [cytosol]

166. Nitrosochloramphenicol transport, reversible, hypothetical reaction
   Nitrosochloramphenicol [extracellular space] ⇌ Nitrosochloramphenicol [cytosol]

167. Nitrazepam transport, reversible, hypothetical reaction
   Nitrazepam, Benzalin, Neozepam [extracellular space] ⇌ Nitrazepam, Benzalin, Neozepam [cytosol]

168. Copper transport via ABC system, EC 3.6.3.4
   ATP [cytosol] + Cu2+ [extracellular space] + H2O [cytosol] → ADP [cytosol] + Cu2+ [cytosol] + H+ [cytosol] + phosphate [cytosol]
   Genes: QA9_RS04885 or QA9_RS07385 or QA9_RS11845 or QA9_RS06885 or QA9_RS16665

169. Copper export via ATPase, EC 3.6.3, 3.6.3.4
   ATP [cytosol] + Cu2+ [cytosol] + H2O [cytosol] → ADP [cytosol] + Cu2+ [extracellular space] + H+ [cytosol] + phosphate [cytosol]
   Genes: QA9_RS04885 or QA9_RS07385 or QA9_RS11845 or QA9_RS06885 or QA9_RS16665

170. H+/K+ Gastric/Non-Gastric P-ATPase And ABC ATPase, EC 3.6.3.10, 3.6.3.12
   ATP [cytosol] + H2O [cytosol] + potassium [extracellular space] → ADP [cytosol] + H+ [extracellular space] + potassium [cytosol] + phosphate [cytosol]
   Genes: QA9_RS05945 or QA9_RS05940 or QA9_RS05950

171. potassium transport via uniport reversible (facilitated diffusion)
   potassium [extracellular space] ⇌ potassium [cytosol]

172. potassium proton antiporter irreversible
   H+ [extracellular space] + potassium [cytosol] → H+ [cytosol] + potassium [extracellular space]
   Genes: QA9_RS04870 or QA9_RS12940

173. ammonium transport out via K+ antiport
   potassium [cytosol] + Ammonium [extracellular space] → potassium [extracellular space] + Ammonium [cytosol]
   Genes: QA9_RS05840

174. magnesium transport via ABC system, EC 3.6.3.2
   ATP [cytosol] + H2O [cytosol] + magnesium [extracellular space] → ADP [cytosol] + H+ [cytosol] + magnesium [cytosol] + phosphate [cytosol]

175. magnesium transport in/out via permease (no H+)
   magnesium [cytosol] ⇌ magnesium [extracellular space]
   Genes: QA9_RS08030

176. D-ribose transport out via ABC system
   ATP [cytosol] + H2O [cytosol] + D-ribose [cytosol] → ADP [cytosol] + H+ [cytosol] + phosphate [cytosol] + D-ribose [extracellular space]
   Genes: unknown gene and QA9_RS13085 and unknown genes

177. D-ribose transport via ABC system, EC 3.6.3.17
   ATP [cytosol] + H2O [cytosol] + D-ribose [extracellular space] → ADP [cytosol] + H+ [cytosol] + phosphate [cytosol] + D-ribose [cytosol]
   Genes: (unknown gene and QA9_RS13085 and unknown genes or QA9_RS13080

Subsystem: Transport, extracellular